esiliculosus (AuReMe/aureme_docker): NAD de novo biosynthesis II (from tryptophan)
Organism: an organism or community that the file does not name
5 reactions and 7 genes.
The model file names no subsystems; reactions are grouped by the subsystem or pathway that their identifiers have in BiGG, VMH, KEGG or MetaCyc, so a group may be only a fragment of its pathway.

1. rxn02989 (RXN-5721)
   aminocarboxymuconate semialdehyde → quinolinate + H2O  (cytosol)

2. Nicotinate-nucleotide:pyrophosphate phosphoribosyltransferase (QUINOPRIBOTRANS-RXN)
   2 H+ + quinolinate + 5-phospho-α-D-ribose 1-diphosphate → β-nicotinate D-ribonucleotide + diphosphate + CO2  (cytosol)
   Genes: Ec-09_003390 or Ec-05_000790 or Ec-27_002350

3. ATP:nicotinamide-nucleotide adenylyltransferase (NICONUCADENYLYLTRAN-RXN)
   ATP + β-nicotinate D-ribonucleotide + H+ → diphosphate + nicotinate adenine dinucleotide  (cytosol)

4. Deamido-NAD+:L-glutamine amido-ligase (AMP-forming) (NAD-SYNTH-GLN-RXN)
   ATP + L-glutamine + H2O + nicotinate adenine dinucleotide → L-glutamate + H+ + AMP + NAD+ + diphosphate  (cytosol)
   Genes: Ec-14_000810

5. Kynurenine 3-monooxygenase (KYNURENINE-3-MONOOXYGENASE-RXN)
   NADPH + H+ + oxygen + L-kynurenine → NADP+ + H2O + 3-hydroxy-L-kynurenine  (cytosol)
   Genes: Ec-26_002430 or Ec-26_001830 or Ec-28_001680